Pseudomonas_E_yamanorum_MAG_01__testmultiplegenomes_RAST_fbamodel_SEED_model (TheMEMOLab/SalmonMicrobialGenomeAtlas_SMGA): Histidine metabolism
Organism: an organism or community that the file does not name
15 reactions and 23 genes.
The model file names no subsystems; reactions are grouped by the subsystem or pathway that their identifiers have in BiGG, VMH, KEGG or MetaCyc, so a group may be only a fragment of its pathway.

1. 5-Amino-2-oxopentanoate:2-oxoglutarate aminotransferase (rxn02320_c0), EC 2.6.1.9
   2-Oxoglutarate + L-histidinol-phosphate ⇌ L-Glutamate + imidazole acetol-phosphate  (cytosol_0)
   Genes: Pseudomonas_E_yamanorum_MAG_01__testmultiplegenomes.RAST.CDS.1504 and Pseudomonas_E_yamanorum_MAG_01__testmultiplegenomes.RAST.CDS.2132

2. N-Formyl-L-glutamate amidohydrolase (rxn00375_c0), EC 3.5.1.68
   H2O + N-Formyl-L-glutamate ⇌ L-Glutamate + Formate  (cytosol_0)
   Genes: Pseudomonas_E_yamanorum_MAG_01__testmultiplegenomes.RAST.CDS.2527

3. 1 5 phospho D ribosyl ATP diphosphate phospho alpha D ribosyl transferase (rxn00789_c0), EC 2.4.2.17
   ATP + PRPP → PPi + H+ + Phosphoribosyl-ATP  (cytosol_0)
   Genes: Pseudomonas_E_yamanorum_MAG_01__testmultiplegenomes.RAST.CDS.2010 or Pseudomonas_E_yamanorum_MAG_01__testmultiplegenomes.RAST.CDS.1506

4. Phosphoribosyl-ATP pyrophosphohydrolase (rxn02834_c0), EC 3.6.1.31
   H2O + Phosphoribosyl-ATP → PPi + 2 H+ + Phosphoribosyl-AMP  (cytosol_0)
   Genes: Pseudomonas_E_yamanorum_MAG_01__testmultiplegenomes.RAST.CDS.2510

5. 1-(5-phospho-D-ribosyl)-AMP 1,6-hydrolase (rxn02835_c0), EC 3.5.4.19
   H2O + Phosphoribosyl-AMP ⇌ phosphoribosylformiminoaicar-phosphate  (cytosol_0)
   Genes: Pseudomonas_E_yamanorum_MAG_01__testmultiplegenomes.RAST.CDS.1844 or Pseudomonas_E_yamanorum_MAG_01__testmultiplegenomes.RAST.CDS.2509

6. N 5 Phospho D ribosylformimino 5 amino 1 5 phospho D ribosyl 4 imidazolecarboxamide ketol isomerase (rxn03175_c0), EC 5.3.1.16
   H+ + phosphoribosylformiminoaicar-phosphate ⇌ phosphoribulosylformimino-AICAR-phosphate  (cytosol_0)
   Genes: Pseudomonas_E_yamanorum_MAG_01__testmultiplegenomes.RAST.CDS.3429

7. Imidazole-glycerol-3-phosphate synthase (rxn03135_c0), EC 2.4.2.-, 4.1.3.-, 4.3.2.10
   L-Glutamine + phosphoribulosylformimino-AICAR-phosphate → L-Glutamate + 2 H+ + D-erythro-imidazol-glycerol-phosphate + AICAR  (cytosol_0)
   Genes: Pseudomonas_E_yamanorum_MAG_01__testmultiplegenomes.RAST.CDS.3427 or Pseudomonas_E_yamanorum_MAG_01__testmultiplegenomes.RAST.CDS.3430

8. D-erythro-1-(Imidazol-4-yl)glycerol 3-phosphate hydro-lyase (rxn02473_c0), EC 4.2.1.19
   D-erythro-imidazol-glycerol-phosphate → H2O + imidazole acetol-phosphate  (cytosol_0)
   Genes: Pseudomonas_E_yamanorum_MAG_01__testmultiplegenomes.RAST.CDS.3426

9. L-Histidinol:NAD+ oxidoreductase (rxn02159_c0), EC 1.1.1.23
   NAD + L-Histidinol ⇌ NADH + H+ + L-Histidinal  (cytosol_0)
   Genes: Pseudomonas_E_yamanorum_MAG_01__testmultiplegenomes.RAST.CDS.1505

10. L-Histidinal:NAD+ oxidoreductase (rxn00863_c0), EC 1.1.1.23
   H2O + NAD + L-Histidinal → NADH + 2 H+ + L-Histidine  (cytosol_0)
   Genes: Pseudomonas_E_yamanorum_MAG_01__testmultiplegenomes.RAST.CDS.1505

11. L histidine ammonia lyase urocanate forming (rxn00867_c0), EC 4.3.1.3
   L-Histidine → NH3 + Urocanate  (cytosol_0)
   Genes: Pseudomonas_E_yamanorum_MAG_01__testmultiplegenomes.RAST.CDS.3464 or Pseudomonas_E_yamanorum_MAG_01__testmultiplegenomes.RAST.CDS.3465 or Pseudomonas_E_yamanorum_MAG_01__testmultiplegenomes.RAST.CDS.3463

12. 4,5-Dihydro-4-oxo-5-imidazolepropanoate hydro-lyase (rxn02085_c0), EC 4.2.1.49
   H+ + 4-Imidazolone-5-propanoate ⇌ H2O + Urocanate  (cytosol_0)
   Genes: Pseudomonas_E_yamanorum_MAG_01__testmultiplegenomes.RAST.CDS.3458

13. 4-imidazolone-5-propanoate amidohydrolase (rxn01642_c0), EC 3.5.2.7
   H2O + H+ + 4-Imidazolone-5-propanoate → N-Formimino-L-glutamate  (cytosol_0)
   Genes: Pseudomonas_E_yamanorum_MAG_01__testmultiplegenomes.RAST.CDS.2528

14. N-Formimino-L-glutamate iminohydrolase (rxn01640_c0), EC 3.5.3.13
   H2O + N-Formimino-L-glutamate ⇌ NH3 + N-Formyl-L-glutamate  (cytosol_0)
   Genes: Pseudomonas_E_yamanorum_MAG_01__testmultiplegenomes.RAST.CDS.3455

15. Imidazole acetaldehyde:NAD+ oxidoreductase (rxn02853_c0), EC 1.2.1.3
   H2O + NAD + Imidazole acetaldehyde → NADH + 2 H+ + 4-Imidazoleacetate  (cytosol_0)
   Genes: Pseudomonas_E_yamanorum_MAG_01__testmultiplegenomes.RAST.CDS.1696 or Pseudomonas_E_yamanorum_MAG_01__testmultiplegenomes.RAST.CDS.278 or Pseudomonas_E_yamanorum_MAG_01__testmultiplegenomes.RAST.CDS.2228 or Pseudomonas_E_yamanorum_MAG_01__testmultiplegenomes.RAST.CDS.1691

Genes: Pseudomonas_E_yamanorum_MAG_01__testmultiplegenomes.RAST.CDS.1504, Pseudomonas_E_yamanorum_MAG_01__testmultiplegenomes.RAST.CDS.2132, Pseudomonas_E_yamanorum_MAG_01__testmultiplegenomes.RAST.CDS.3464, Pseudomonas_E_yamanorum_MAG_01__testmultiplegenomes.RAST.CDS.3465, Pseudomonas_E_yamanorum_MAG_01__testmultiplegenomes.RAST.CDS.3463, Pseudomonas_E_yamanorum_MAG_01__testmultiplegenomes.RAST.CDS.3455, Pseudomonas_E_yamanorum_MAG_01__testmultiplegenomes.RAST.CDS.2010, Pseudomonas_E_yamanorum_MAG_01__testmultiplegenomes.RAST.CDS.1506, Pseudomonas_E_yamanorum_MAG_01__testmultiplegenomes.RAST.CDS.1505, Pseudomonas_E_yamanorum_MAG_01__testmultiplegenomes.RAST.CDS.2527, Pseudomonas_E_yamanorum_MAG_01__testmultiplegenomes.RAST.CDS.1844, Pseudomonas_E_yamanorum_MAG_01__testmultiplegenomes.RAST.CDS.2509, Pseudomonas_E_yamanorum_MAG_01__testmultiplegenomes.RAST.CDS.3429, Pseudomonas_E_yamanorum_MAG_01__testmultiplegenomes.RAST.CDS.2528, Pseudomonas_E_yamanorum_MAG_01__testmultiplegenomes.RAST.CDS.3427, Pseudomonas_E_yamanorum_MAG_01__testmultiplegenomes.RAST.CDS.3430, Pseudomonas_E_yamanorum_MAG_01__testmultiplegenomes.RAST.CDS.1696, Pseudomonas_E_yamanorum_MAG_01__testmultiplegenomes.RAST.CDS.278, Pseudomonas_E_yamanorum_MAG_01__testmultiplegenomes.RAST.CDS.2228, Pseudomonas_E_yamanorum_MAG_01__testmultiplegenomes.RAST.CDS.1691, Pseudomonas_E_yamanorum_MAG_01__testmultiplegenomes.RAST.CDS.2510, Pseudomonas_E_yamanorum_MAG_01__testmultiplegenomes.RAST.CDS.3458, Pseudomonas_E_yamanorum_MAG_01__testmultiplegenomes.RAST.CDS.3426